Path2Models BMID000000140460: Aflatoxin biosynthesis
Organism: Mycobacterium abscessus (strain ATCC 19977 / DSM 44196)
1 reaction and 2 genes.
The model assigns no subsystems; reactions are grouped by the KEGG pathway of their KEGG reaction, so a group may be only a fragment of its pathway. Arrows are two-way because the pipeline did not curate directions.

1. Acetyl-CoA:carbon-dioxide ligase (ADP-forming), EC 6.4.1.2
   H(+) + malonyl-CoA(5-) + ADP + phosphate ⇌ acetyl-CoA(4-) + ATP + bicarbonate  (intracellular)
   Genes: MAB_RS18470 [MAB_3643] or MAB_RS22980 [MAB_4539c]